A KEGG organism pathway
Organism: Candidatus Sulfurimonas marisnigri (Prokaryotes > Bacteria > Campylobacterota > Sulfurimonas) (part 2 of 5)
The steps and any description are KEGG's general ones. This genome's genes are matched to them by orthology.

[Reaction sequence 12]
(1) D-Fructose 6-phosphate <=> D-Glucosamine 6-phosphate. L-Glutamine + D-Fructose 6-phosphate <=> L-Glutamate + D-Glucosamine 6-phosphate (R00768, EC 2.6.1.16). Catalysed by glutamine---fructose-6-phosphate transaminase (isomerizing): glmS (HUE87_09440).
(2) D-Glucosamine 6-phosphate <=> alpha-D-Glucosamine 1-phosphate. alpha-D-Glucosamine 1-phosphate <=> D-Glucosamine 6-phosphate (R02060, EC 5.4.2.10). Catalysed by phosphoglucosamine mutase: HUE87_12230.
(3) alpha-D-Glucosamine 1-phosphate <=> N-Acetyl-alpha-D-glucosamine 1-phosphate. Acetyl-CoA + alpha-D-Glucosamine 1-phosphate <=> CoA + N-Acetyl-alpha-D-glucosamine 1-phosphate (R05332, EC 2.3.1.157). Catalysed by bifunctional UDP-N-acetylglucosamine pyrophosphorylase / glucosamine-1-phosphate N-acetyltransferase: glmU (HUE87_05965).
(4) N-Acetyl-alpha-D-glucosamine 1-phosphate <=> UDP-N-acetyl-alpha-D-glucosamine. UTP + N-Acetyl-alpha-D-glucosamine 1-phosphate <=> Diphosphate + UDP-N-acetyl-alpha-D-glucosamine (R00416, EC 2.7.7.23). Catalysed by bifunctional UDP-N-acetylglucosamine pyrophosphorylase / glucosamine-1-phosphate N-acetyltransferase: glmU.
(5) UDP-N-acetyl-alpha-D-glucosamine <=> UDP-N-acetyl-3-(1-carboxyvinyl)-D-glucosamine. Phosphoenolpyruvate + UDP-N-acetyl-alpha-D-glucosamine <=> UDP-N-acetyl-3-(1-carboxyvinyl)-D-glucosamine + Orthophosphate (R00660, EC 2.5.1.7). Catalysed by UDP-N-acetylglucosamine 1-carboxyvinyltransferase: murA (HUE87_02845).
(6) UDP-N-acetyl-3-(1-carboxyvinyl)-D-glucosamine <=> UDP-N-acetylmuramate. UDP-N-acetylmuramate + NAD+ <=> UDP-N-acetyl-3-(1-carboxyvinyl)-D-glucosamine + NADH + H+ (R03191, EC 1.3.1.98). Catalysed by UDP-N-acetylmuramate dehydrogenase: HUE87_12100. Alternatively: UDP-N-acetylmuramate + NADP+ <=> UDP-N-acetyl-3-(1-carboxyvinyl)-D-glucosamine + NADPH + H+ (R03192, EC 1.3.1.98). Catalysed by UDP-N-acetylmuramate dehydrogenase: HUE87_12100.

[Reaction sequence 13]
(1) Chorismate <=> Anthranilate. Chorismate + Ammonia <=> Anthranilate + Pyruvate + H2O (R00985, EC 4.1.3.27). Catalysed by anthranilate synthase component I: HUE87_08160; anthranilate synthase component II: HUE87_02905. Alternatively: Chorismate + L-Glutamine <=> Anthranilate + Pyruvate + L-Glutamate (R00986, EC 4.1.3.27). Catalysed by anthranilate synthase component I: HUE87_08160; anthranilate synthase component II: HUE87_02905.
(2) Anthranilate <=> N-(5-Phospho-D-ribosyl)anthranilate. N-(5-Phospho-D-ribosyl)anthranilate + Diphosphate <=> Anthranilate + 5-Phospho-alpha-D-ribose 1-diphosphate (R01073, EC 2.4.2.18). Catalysed by anthranilate phosphoribosyltransferase: trpD (HUE87_06925).
(3) N-(5-Phospho-D-ribosyl)anthranilate <=> 1-(2-Carboxyphenylamino)-1-deoxy-D-ribulose 5-phosphate (R03509, EC 5.3.1.24). Catalysed by phosphoribosylanthranilate isomerase: HUE87_09985.
(4) 1-(2-Carboxyphenylamino)-1-deoxy-D-ribulose 5-phosphate <=> Indoleglycerol phosphate. 1-(2-Carboxyphenylamino)-1-deoxy-D-ribulose 5-phosphate <=> Indoleglycerol phosphate + CO2 + H2O (R03508, EC 4.1.1.48). Catalysed by indole-3-glycerol phosphate synthase: trpC (HUE87_04510).
(5) Indoleglycerol phosphate <=> L-Tryptophan. L-Serine + Indoleglycerol phosphate <=> L-Tryptophan + D-Glyceraldehyde 3-phosphate + H2O (R02722, EC 4.2.1.20). Catalysed by tryptophan synthase alpha chain: trpA (HUE87_02500); tryptophan synthase beta chain: trpB (HUE87_01230), trpB (HUE87_06205).

[Reaction sequence 14]
(1) L-Aspartate <=> 4-Phospho-L-aspartate. Reaction R00480 (HUE87_02780), as in step 1 of reaction sequence 6.
(2) 4-Phospho-L-aspartate <=> L-Aspartate 4-semialdehyde. Reaction R02291 (HUE87_03610), as in step 2 of reaction sequence 6.
(3) L-Aspartate 4-semialdehyde <=> L-Homoserine. L-Homoserine + NAD+ <=> L-Aspartate 4-semialdehyde + NADH + H+ (R01773, EC 1.1.1.3). Catalysed by homoserine dehydrogenase: HUE87_11355. Alternatively: L-Homoserine + NADP+ <=> L-Aspartate 4-semialdehyde + NADPH + H+ (R01775, EC 1.1.1.3). Catalysed by homoserine dehydrogenase: HUE87_11355.
(4) L-Homoserine <=> O-Phospho-L-homoserine. ATP + L-Homoserine <=> ADP + O-Phospho-L-homoserine (R01771, EC 2.7.1.39). Catalysed by homoserine kinase: HUE87_04100.
(5) O-Phospho-L-homoserine <=> L-Threonine. O-Phospho-L-homoserine + H2O <=> L-Threonine + Orthophosphate (R01466, EC 4.2.3.1). Catalysed by threonine synthase: HUE87_04765.

[Reaction sequence 15]
(1) Ammonia <=> L-Glutamine. ATP + L-Glutamate + Ammonia <=> ADP + Orthophosphate + L-Glutamine (R00253, EC 6.3.1.2). Catalysed by glutamine synthetase: glnA (HUE87_11155).
(2) L-Glutamine <=> Carbamoyl phosphate. 2 ATP + L-Glutamine + HCO3- + H2O <=> 2 ADP + Orthophosphate + L-Glutamate + Carbamoyl phosphate (R00575, EC 6.3.5.5). Catalysed by carbamoyl-phosphate synthase large subunit: carB (HUE87_09160); carbamoyl-phosphate synthase small subunit: carA (HUE87_11605).
(3) Carbamoyl phosphate <=> L-Citrulline. Carbamoyl phosphate + L-Ornithine <=> Orthophosphate + L-Citrulline (R01398, EC 2.1.3.3). Catalysed by ornithine carbamoyltransferase: argF (HUE87_01705).
(4) L-Citrulline <=> N-(L-Arginino)succinate. ATP + L-Citrulline + L-Aspartate <=> AMP + Diphosphate + N-(L-Arginino)succinate (R01954, EC 6.3.4.5). Catalysed by argininosuccinate synthase: HUE87_08455.
(5) N-(L-Arginino)succinate <=> L-Arginine. N-(L-Arginino)succinate <=> Fumarate + L-Arginine (R01086, EC 4.3.2.1). Catalysed by argininosuccinate lyase: argH (HUE87_05005).
(6) L-Arginine <=> CO2 + Ammonia. L-Arginine + 2 H2O <=> L-Ornithine + CO2 + 2 Ammonia (R13308, EC 3.5.3.27). Catalysed by arginine dihydrolase: HUE87_00135.

[Reaction sequence 16]
(1) L-Glutamate <=> N-Acetyl-L-glutamate. Acetyl-CoA + L-Glutamate <=> CoA + N-Acetyl-L-glutamate (R00259, EC 2.3.1.1). Catalysed by amino-acid N-acetyltransferase: HUE87_06530; glutamate N-acetyltransferase / amino-acid N-acetyltransferase: argJ (HUE87_09955).
(2) N-Acetyl-L-glutamate <=> N-Acetyl-L-glutamate 5-phosphate. ATP + N-Acetyl-L-glutamate <=> ADP + N-Acetyl-L-glutamate 5-phosphate (R02649, EC 2.7.2.8). Catalysed by acetylglutamate kinase: argB (HUE87_04945).
(3) N-Acetyl-L-glutamate 5-phosphate <=> N-Acetyl-L-glutamate 5-semialdehyde. N-Acetyl-L-glutamate 5-semialdehyde + Orthophosphate + NADP+ <=> N-Acetyl-L-glutamate 5-phosphate + NADPH + H+ (R03443, EC 1.2.1.38). Catalysed by N-acetyl-gamma-glutamyl-phosphate reductase: HUE87_09720.
(4) N-Acetyl-L-glutamate 5-semialdehyde <=> N-Acetylornithine. N-Acetylornithine + 2-Oxoglutarate <=> N-Acetyl-L-glutamate 5-semialdehyde + L-Glutamate (R02283, EC 2.6.1.11). Catalysed by acetylornithine/N-succinyldiaminopimelate aminotransferase: HUE87_07600.
(5) N-Acetylornithine <=> L-Ornithine. N-Acetylornithine + L-Glutamate <=> L-Ornithine + N-Acetyl-L-glutamate (R02282, EC 2.3.1.35). Catalysed by glutamate N-acetyltransferase / amino-acid N-acetyltransferase: argJ.

[Reaction sequence 17]
(1) IMP <=> Xanthosine 5'-phosphate. IMP + NAD+ + H2O <=> Xanthosine 5'-phosphate + NADH + H+ (R01130, EC 1.1.1.205). Catalysed by IMP dehydrogenase: guaB (HUE87_04665).
(2) Xanthosine 5'-phosphate <=> GMP. ATP + Xanthosine 5'-phosphate + Ammonia <=> AMP + Diphosphate + GMP (R01230, EC 6.3.5.2). Catalysed by GMP synthase (glutamine-hydrolysing): guaA (HUE87_01900). Alternatively: ATP + Xanthosine 5'-phosphate + L-Glutamine + H2O <=> AMP + Diphosphate + GMP + L-Glutamate (R01231, EC 6.3.5.2). Catalysed by GMP synthase (glutamine-hydrolysing): guaA.
(3) GMP <=> GDP. ATP + GMP <=> ADP + GDP (R00332, EC 2.7.4.8). Catalysed by guanylate kinase: gmk (HUE87_10675).
(4) GDP <=> GTP. ATP + GDP <=> ADP + GTP (R00330, EC 2.7.4.6). Catalysed by nucleoside-diphosphate kinase: ndk.

[Reaction sequence 18]
(1) UMP <=> UDP. ATP + UMP <=> ADP + UDP (R00158, EC 2.7.4.22). Catalysed by uridylate kinase: HUE87_04440.
(2) UDP <=> UTP. ATP + UDP <=> ADP + UTP (R00156, EC 2.7.4.6). Catalysed by nucleoside-diphosphate kinase: ndk.
(3) UTP <=> CTP. ATP + UTP + Ammonia <=> ADP + Orthophosphate + CTP (R00571, EC 6.3.4.2). Catalysed by CTP synthase: HUE87_12445. Alternatively: ATP + UTP + L-Glutamine + H2O <=> ADP + Orthophosphate + CTP + L-Glutamate (R00573, EC 6.3.4.2). Catalysed by CTP synthase: HUE87_12445.
(4) CTP <=> CDP. ATP + CDP <=> ADP + CTP (R00570, EC 2.7.4.6). Catalysed by nucleoside-diphosphate kinase: ndk.

[Reaction sequence 19]
(1) Sedoheptulose 7-phosphate <=> D-glycero-beta-D-manno-Heptose 7-phosphate (R05645, EC 5.3.1.28). Catalysed by D-sedoheptulose 7-phosphate isomerase: gmhA (HUE87_02950).
(2) D-glycero-beta-D-manno-Heptose 7-phosphate <=> D-glycero-beta-D-manno-Heptose 1,7-bisphosphate. ATP + D-glycero-beta-D-manno-Heptose 7-phosphate <=> ADP + D-glycero-beta-D-manno-Heptose 1,7-bisphosphate (R05646, EC 2.7.1.167). Catalysed by D-beta-D-heptose 7-phosphate kinase / D-beta-D-heptose 1-phosphate adenosyltransferase: rfaE1 (HUE87_02985).
(3) D-glycero-beta-D-manno-Heptose 1,7-bisphosphate <=> D-glycero-beta-D-manno-Heptose 1-phosphate. D-glycero-beta-D-manno-Heptose 1,7-bisphosphate + H2O <=> D-glycero-beta-D-manno-Heptose 1-phosphate + Orthophosphate (R05647, EC 3.1.3.82). Catalysed by D-glycero-D-manno-heptose 1,7-bisphosphate phosphatase: gmhB (HUE87_02955).
(4) D-glycero-beta-D-manno-Heptose 1-phosphate <=> ADP-D-glycero-beta-D-manno-heptose. ATP + D-glycero-beta-D-manno-Heptose 1-phosphate <=> Diphosphate + ADP-D-glycero-beta-D-manno-heptose (R05644, EC 2.7.7.70). Catalysed by D-beta-D-heptose 7-phosphate kinase / D-beta-D-heptose 1-phosphate adenosyltransferase: rfaE1.
(5) ADP-D-glycero-beta-D-manno-heptose <=> ADP-L-glycero-beta-D-manno-heptose (R05176, EC 5.1.3.20). Catalysed by ADP-L-glycero-D-manno-heptose 6-epimerase: rfaD (HUE87_02980).

[Reaction sequence 20]
(1) L-Aspartate <=> Iminoaspartate. L-Aspartate + Oxygen <=> Iminoaspartate + Hydrogen peroxide (R00481, EC 1.4.3.16). Catalysed by L-aspartate oxidase: nadB (HUE87_01890).
(2) Iminoaspartate <=> Quinolinate. Quinolinate + 2 H2O + Orthophosphate <=> Iminoaspartate + Glycerone phosphate (R04292, EC 2.5.1.72). Catalysed by quinolinate synthase: nadA (HUE87_04065).
(3) Quinolinate <=> Nicotinate D-ribonucleotide. Nicotinate D-ribonucleotide + Diphosphate + CO2 <=> Quinolinate + 5-Phospho-alpha-D-ribose 1-diphosphate (R03348, EC 2.4.2.19). Catalysed by nicotinate-nucleotide pyrophosphorylase (carboxylating): HUE87_04070.
(4) Nicotinate D-ribonucleotide <=> Deamino-NAD+. ATP + Nicotinate D-ribonucleotide <=> Diphosphate + Deamino-NAD+ (R03005, EC 2.7.7.18). Catalysed by nicotinate-nucleotide adenylyltransferase: nadD (HUE87_10430).
(5) Deamino-NAD+ <=> NAD+. ATP + Deamino-NAD+ + Ammonia <=> AMP + Diphosphate + NAD+ (R00189, EC 6.3.1.5). Catalysed by NAD+ synthase: HUE87_04930.

[Reaction sequence 21]
(1) D-Fructose 6-phosphate + D-Glyceraldehyde 3-phosphate <=> D-Erythrose 4-phosphate + D-Xylulose 5-phosphate (R01067, EC 2.2.1.1). Catalysed by transketolase: tkt (HUE87_01395).
(2) D-Erythrose 4-phosphate + D-Fructose 6-phosphate <=> Sedoheptulose 7-phosphate + D-Glyceraldehyde 3-phosphate. Sedoheptulose 7-phosphate + D-Glyceraldehyde 3-phosphate <=> D-Erythrose 4-phosphate + D-Fructose 6-phosphate (R08575, EC 2.2.1.2). Catalysed by transaldolase: HUE87_02160.
(3) Sedoheptulose 7-phosphate + D-Glyceraldehyde 3-phosphate <=> D-Ribose 5-phosphate + D-Xylulose 5-phosphate (R01641, EC 2.2.1.1). Catalysed by transketolase: tkt.
(4) D-Xylulose 5-phosphate <=> D-Ribulose 5-phosphate. D-Ribulose 5-phosphate <=> D-Xylulose 5-phosphate (R01529, EC 5.1.3.1). Catalysed by ribulose-phosphate 3-epimerase: rpe (HUE87_09980).
(5) D-Ribulose 5-phosphate <=> D-Ribose 5-phosphate. D-Ribose 5-phosphate <=> D-Ribulose 5-phosphate (R01056, EC 5.3.1.6). Catalysed by ribose 5-phosphate isomerase B: rpiB (HUE87_06220).

[Reaction sequence 22]
(1) Pantothenate <=> D-4'-Phosphopantothenate. ATP + Pantothenate <=> ADP + D-4'-Phosphopantothenate (R03018, EC 2.7.1.33). Catalysed by type III pantothenate kinase: HUE87_05155.
(2) D-4'-Phosphopantothenate <=> (R)-4'-Phosphopantothenoyl-L-cysteine. CTP + D-4'-Phosphopantothenate + L-Cysteine <=> CMP + Diphosphate + (R)-4'-Phosphopantothenoyl-L-cysteine (R04231, EC 6.3.2.5). Catalysed by phosphopantothenoylcysteine decarboxylase / phosphopantothenate---cysteine ligase: coaBC (HUE87_05865).
(3) (R)-4'-Phosphopantothenoyl-L-cysteine <=> Pantetheine 4'-phosphate. (R)-4'-Phosphopantothenoyl-L-cysteine <=> Pantetheine 4'-phosphate + CO2 (R03269, EC 4.1.1.36). Catalysed by phosphopantothenoylcysteine decarboxylase / phosphopantothenate---cysteine ligase: coaBC.
(4) Pantetheine 4'-phosphate <=> Dephospho-CoA. ATP + Pantetheine 4'-phosphate <=> Diphosphate + Dephospho-CoA (R03035, EC 2.7.7.3). Catalysed by pantetheine-phosphate adenylyltransferase: coaD (HUE87_06805).
(5) Dephospho-CoA <=> CoA. ATP + Dephospho-CoA <=> ADP + CoA (R00130, EC 2.7.1.24). Catalysed by dephospho-CoA kinase: HUE87_12250.

[Reaction sequence 23]
(1) Pimeloyl-[acyl-carrier protein] <=> 8-Amino-7-oxononanoate. Pimeloyl-[acyl-carrier protein] + L-Alanine <=> 8-Amino-7-oxononanoate + Acyl-carrier protein + CO2 (R10124, EC 2.3.1.47). Catalysed by 8-amino-7-oxononanoate synthase: HUE87_11200.
(2) New starting compound: Pimeloyl-CoA <=> 8-Amino-7-oxononanoate. Pimeloyl-CoA + L-Alanine <=> 8-Amino-7-oxononanoate + CoA + CO2 (R03210, EC 2.3.1.47). Catalysed by 8-amino-7-oxononanoate synthase: HUE87_11200.
(3) 8-Amino-7-oxononanoate <=> 7,8-Diaminononanoate. S-Adenosyl-L-methionine + 8-Amino-7-oxononanoate <=> S-Adenosyl-4-methylthio-2-oxobutanoate + 7,8-Diaminononanoate (R03231, EC 2.6.1.62). Catalysed by adenosylmethionine---8-amino-7-oxononanoate aminotransferase: HUE87_08205.
(4) 7,8-Diaminononanoate <=> Dethiobiotin. ATP + 7,8-Diaminononanoate + CO2 <=> ADP + Orthophosphate + Dethiobiotin (R03182, EC 6.3.3.3). Catalysed by dethiobiotin synthetase: bioD (HUE87_02135).
(5) Dethiobiotin <=> Biotin. Dethiobiotin + Sulfur donor + 2 S-Adenosyl-L-methionine + 2 e- + 2 H+ <=> Biotin + 2 L-Methionine + 2 5'-Deoxyadenosine (R01078, EC 2.8.1.6). Catalysed by biotin synthase: HUE87_12000.

[Reaction sequence 24]
(1) GTP <=> (8S)-3',8-Cyclo-7,8-dihydroguanosine 5'-triphosphate. GTP + S-Adenosyl-L-methionine + Reduced acceptor <=> (8S)-3',8-Cyclo-7,8-dihydroguanosine 5'-triphosphate + 5'-Deoxyadenosine + L-Methionine + Acceptor (R09394, EC 4.1.99.22). Catalysed by GTP 3',8-cyclase: moaA (HUE87_11415).
(2) (8S)-3',8-Cyclo-7,8-dihydroguanosine 5'-triphosphate <=> Precursor Z. (8S)-3',8-Cyclo-7,8-dihydroguanosine 5'-triphosphate + H2O <=> Precursor Z + Diphosphate (R11372, EC 4.6.1.17). Catalysed by cyclic pyranopterin monophosphate synthase: moaC (HUE87_12140).
(3) Precursor Z <=> Molybdopterin. Precursor Z + 2 Thiocarboxy-[sulfur-carrier protein] <=> Molybdopterin + 2 Sulfur-carrier protein (R09395, EC 2.8.1.12). Catalysed by molybdopterin synthase catalytic subunit: HUE87_01005.
(4) Molybdopterin <=> Adenylated molybdopterin. ATP + Molybdopterin <=> Diphosphate + Adenylated molybdopterin (R09726, EC 2.7.7.75). Catalysed by molybdopterin adenylyltransferase: mog (HUE87_06105).
(5) Adenylated molybdopterin <=> Molybdoenzyme molybdenum cofactor. Adenylated molybdopterin + Molybdate <=> Molybdoenzyme molybdenum cofactor + AMP + H2O (R09735, EC 2.10.1.1). Catalysed by molybdopterin molybdotransferase: HUE87_01010, HUE87_07170, HUE87_11400.

[Reaction sequence 25]
(1) Chorismate <=> 3-[(1-Carboxyvinyl)oxy]benzoate. Chorismate <=> 3-[(1-Carboxyvinyl)oxy]benzoate + H2O (R10666, EC 4.2.1.151). Catalysed by chorismate dehydratase: HUE87_00995.
(2) 3-[(1-Carboxyvinyl)oxy]benzoate <=> 6-Amino-6-deoxyfutalosine. S-Adenosyl-L-methionine + 3-[(1-Carboxyvinyl)oxy]benzoate + H2O <=> 6-Amino-6-deoxyfutalosine + L-Methionine + HCO3- (R10667, EC 2.5.1.120). Catalysed by aminodeoxyfutalosine synthase: mqnE (HUE87_09410).
(3) 6-Amino-6-deoxyfutalosine <=> Dehypoxanthine futalosine. 6-Amino-6-deoxyfutalosine + H2O <=> Dehypoxanthine futalosine + Adenine (R10668, EC 3.2.2.30). Catalysed by adenosylhomocysteine/aminodeoxyfutalosine nucleosidase: HUE87_08560.
(4) Dehypoxanthine futalosine <=> Cyclic dehypoxanthine futalosine. Dehypoxanthine futalosine + S-Adenosyl-L-methionine <=> Cyclic dehypoxanthine futalosine + 5'-Deoxyadenosine + L-Methionine (R08588, EC 1.21.98.1). Catalysed by cyclic dehypoxanthinyl futalosine synthase: HUE87_01800.
(5) Cyclic dehypoxanthine futalosine <=> 1,4-Dihydroxy-6-naphthoate. Cyclic dehypoxanthine futalosine <=> 1,4-Dihydroxy-6-naphthoate + Glycerone (R08589, EC 4.1.99.29). Catalysed by 5,8-dihydroxy-2-naphthoate synthase: HUE87_12090.

[Reaction sequence 26]
(1) IMP <=> N6-(1,2-Dicarboxyethyl)-AMP. GTP + IMP + L-Aspartate <=> GDP + Orthophosphate + N6-(1,2-Dicarboxyethyl)-AMP (R01135, EC 6.3.4.4). Catalysed by adenylosuccinate synthase: HUE87_11630.
(2) N6-(1,2-Dicarboxyethyl)-AMP <=> AMP. N6-(1,2-Dicarboxyethyl)-AMP <=> Fumarate + AMP (R01083, EC 4.3.2.2). Catalysed by adenylosuccinate lyase: HUE87_12515.
(3) AMP <=> ADP. ATP + AMP <=> 2 ADP (R00127, EC 2.7.4.3). Catalysed by adenylate kinase: adk (HUE87_06420), HUE87_06430.
(4) ADP <=> ATP. ATP + NDP <=> ADP + Nucleoside triphosphate (R00331, EC 2.7.4.6). Catalysed by nucleoside-diphosphate kinase: ndk.

[Reaction sequence 27]
(1) D-Ribulose 5-phosphate <=> D-Arabinose 5-phosphate. D-Arabinose 5-phosphate <=> D-Ribulose 5-phosphate (R01530, EC 5.3.1.13). Catalysed by arabinose-5-phosphate isomerase: HUE87_11880.
(2) D-Arabinose 5-phosphate <=> 3-Deoxy-D-manno-octulosonate 8-phosphate. 3-Deoxy-D-manno-octulosonate 8-phosphate + Orthophosphate <=> Phosphoenolpyruvate + D-Arabinose 5-phosphate + H2O (R03254, EC 2.5.1.55). Catalysed by 2-dehydro-3-deoxyphosphooctonate aldolase (KDO 8-P synthase): kdsA (HUE87_01780).
(3) 3-Deoxy-D-manno-octulosonate 8-phosphate <=> 3-Deoxy-D-manno-octulosonate. 3-Deoxy-D-manno-octulosonate 8-phosphate + H2O <=> 3-Deoxy-D-manno-octulosonate + Orthophosphate (R03350, EC 3.1.3.45). Catalysed by 3-deoxy-D-manno-octulosonate 8-phosphate phosphatase (KDO 8-P phosphatase): HUE87_06510.
(4) 3-Deoxy-D-manno-octulosonate <=> CMP-3-deoxy-D-manno-octulosonate. CTP + 3-Deoxy-D-manno-octulosonate <=> Diphosphate + CMP-3-deoxy-D-manno-octulosonate (R03351, EC 2.7.7.38). Catalysed by 3-deoxy-manno-octulosonate cytidylyltransferase (CMP-KDO synthetase): kdsB (HUE87_04490).

[Reaction sequence 28]
(1) 3-Methyl-2-oxobutanoic acid + Acetyl-CoA <=> alpha-Isopropylmalate. alpha-Isopropylmalate + CoA <=> Acetyl-CoA + 3-Methyl-2-oxobutanoic acid + H2O (R01213, EC 2.3.3.13). Catalysed by 2-isopropylmalate synthase: leuA (HUE87_11165).
(2) alpha-Isopropylmalate => (2R,3S)-3-Isopropylmalate. alpha-Isopropylmalate <=> 2-Isopropylmaleate + H2O (R03968, EC 4.2.1.33). Catalysed by 3-isopropylmalate/(R)-2-methylmalate dehydratase large subunit: HUE87_12125; 3-isopropylmalate/(R)-2-methylmalate dehydratase small subunit: HUE87_06310. Then: (2R,3S)-3-Isopropylmalate <=> 2-Isopropylmaleate + H2O (R04001, EC 4.2.1.33). Catalysed by 3-isopropylmalate/(R)-2-methylmalate dehydratase large subunit: HUE87_12125; 3-isopropylmalate/(R)-2-methylmalate dehydratase small subunit: HUE87_06310.
(3) (2R,3S)-3-Isopropylmalate <=> 4-Methyl-2-oxopentanoate. (2R,3S)-3-Isopropylmalate + NAD+ <=> (2S)-2-Isopropyl-3-oxosuccinate + NADH + H+ (R04426, EC 1.1.1.85). Catalysed by 3-isopropylmalate dehydrogenase: leuB (HUE87_06315). Then: 4-Methyl-2-oxopentanoate + CO2 <=> (2S)-2-Isopropyl-3-oxosuccinate (R01652). Non-enzymatic.

[Reaction sequence 29]
(1) D-Glucose 1-phosphate <=> dTDP-glucose. dTTP + D-Glucose 1-phosphate <=> Diphosphate + dTDP-glucose (R02328, EC 2.7.7.24). Catalysed by glucose-1-phosphate thymidylyltransferase: rfbA (HUE87_09315).
(2) dTDP-glucose <=> dTDP-4-oxo-6-deoxy-D-glucose. dTDP-glucose <=> dTDP-4-oxo-6-deoxy-D-glucose + H2O (R06513, EC 4.2.1.46). Catalysed by dTDP-glucose 4,6-dehydratase: rfbB (HUE87_09300).
(3) dTDP-4-oxo-6-deoxy-D-glucose <=> dTDP-4-dehydro-beta-L-rhamnose (R06514, EC 5.1.3.13). Catalysed by dTDP-4-dehydrorhamnose 3,5-epimerase: rfbC (HUE87_09310).
(4) dTDP-4-dehydro-beta-L-rhamnose <=> dTDP-L-rhamnose. dTDP-L-rhamnose + NADP+ <=> dTDP-4-dehydro-beta-L-rhamnose + NADPH + H+ (R02777, EC 1.1.1.133). Catalysed by dTDP-4-dehydrorhamnose reductase: HUE87_09240.

[Reaction sequence 30]
(1) UDP-N-acetyl-alpha-D-glucosamine <=> UDP-2-acetamido-2,6-dideoxy-beta-L-arabino-hexos-4-ulose. UDP-N-acetyl-alpha-D-glucosamine <=> UDP-2-acetamido-2,6-dideoxy-beta-L-arabino-hexos-4-ulose + H2O (R09697, EC 4.2.1.115). Catalysed by UDP-N-acetylglucosamine 4,6-dehydratase: HUE87_09250.
(2) UDP-2-acetamido-2,6-dideoxy-beta-L-arabino-hexos-4-ulose <=> UDP-2-acetamido-2,6-dideoxy-beta-L-lyxo-4-hexulose (R12553, EC 1.1.1.367). Catalysed by UDP-2-acetamido-2,6-beta-L-arabino-hexul-4-ose reductase: HUE87_09305.
(3) UDP-2-acetamido-2,6-dideoxy-beta-L-lyxo-4-hexulose <=> UDP-2-acetamido-2,6-dideoxy-beta-L-talose. UDP-2-acetamido-2,6-dideoxy-beta-L-lyxo-4-hexulose + NADPH + H+ <=> UDP-2-acetamido-2,6-dideoxy-beta-L-talose + NADP+ (R12552, EC 1.1.1.367). Catalysed by UDP-2-acetamido-2,6-beta-L-arabino-hexul-4-ose reductase: HUE87_09305.
(4) UDP-2-acetamido-2,6-dideoxy-beta-L-talose <=> UDP-N-acetyl-beta-L-fucosamine (R10676, EC 5.1.3.28). Catalysed by UDP-N-acetyl-L-fucosamine synthase: wecB (HUE87_09245).

[Reaction sequence 31]
(1) 1,6-Anhydro-N-acetyl-beta-muramate <=> N-Acetylmuramic acid 6-phosphate. ATP + 1,6-Anhydro-N-acetyl-beta-muramate + H2O <=> ADP + N-Acetylmuramic acid 6-phosphate (R12755, EC 2.7.1.170). Catalysed by anhydro-N-acetylmuramic acid kinase: HUE87_12395.
(2) N-Acetylmuramic acid 6-phosphate <=> N-Acetylmuramate. N-Acetylmuramic acid 6-phosphate + H2O <=> N-Acetylmuramate + Orthophosphate (R11785, EC 3.1.3.105). Catalysed by N-acetyl-D-muramate 6-phosphate phosphatase: HUE87_05500.
(3) N-Acetylmuramate <=> N-Acetylmuramic acid alpha-1-phosphate. N-Acetylmuramate + ATP <=> N-Acetylmuramic acid alpha-1-phosphate + ADP (R11024, EC 2.7.1.221). Catalysed by N-acetylmuramate 1-kinase: HUE87_12400.
(4) N-Acetylmuramic acid alpha-1-phosphate <=> UDP-N-acetylmuramate. N-Acetylmuramic acid alpha-1-phosphate + UTP <=> UDP-N-acetylmuramate + Diphosphate (R11025, EC 2.7.7.99). Catalysed by N-acetyl-alpha-D-muramate 1-phosphate uridylyltransferase: HUE87_12405.

[Reaction sequence 32]
(1) L-Glutamate <=> L-Glutamyl 5-phosphate. ATP + L-Glutamate <=> ADP + L-Glutamyl 5-phosphate (R00239, EC 2.7.2.11). Catalysed by glutamate 5-kinase: proB (HUE87_05260), proB (HUE87_08670), proB (HUE87_10930).
(2) L-Glutamyl 5-phosphate <=> L-Glutamate 5-semialdehyde. L-Glutamate 5-semialdehyde + Orthophosphate + NADP+ <=> L-Glutamyl 5-phosphate + NADPH + H+ (R03313, EC 1.2.1.41). Catalysed by glutamate-5-semialdehyde dehydrogenase: HUE87_04775.
(3) L-Glutamate 5-semialdehyde <=> (S)-1-Pyrroline-5-carboxylate. L-Glutamate 5-semialdehyde <=> (S)-1-Pyrroline-5-carboxylate + H2O (R03314). Non-enzymatic.
(4) (S)-1-Pyrroline-5-carboxylate <=> L-Proline. L-Proline + NADP+ <=> (S)-1-Pyrroline-5-carboxylate + NADPH + H+ (R01251, EC 1.5.1.2). Catalysed by pyrroline-5-carboxylate reductase: HUE87_05265.

[Reaction sequence 33]
(1) Nitrate <=> Nitrite. Nitrite + H2O + 2 Oxidized ferredoxin <=> Nitrate + 2 Reduced ferredoxin (R00791, EC 1.7.7.2). Catalysed by ferredoxin-nitrate reductase: HUE87_04285. Alternatively: Nitrite + Acceptor + H2O <=> Nitrate + Reduced acceptor (R00798, EC 1.7.99.-). Catalysed by nitrate reductase (cytochrome): napA (HUE87_09625); nitrate reductase (cytochrome), electron transfer subunit: HUE87_09640.
(2) Nitrite <=> Ammonia. Ammonia + 2 H2O + 6 Oxidized ferredoxin <=> Nitrite + 6 Reduced ferredoxin + 6 H+ (R00790, EC 1.7.7.1). Catalysed by ferredoxin-nitrite reductase: HUE87_04435.

[Reaction sequence 34]
(1) Phosphatidate <=> CDP-diacylglycerol. CTP + Phosphatidate <=> Diphosphate + CDP-diacylglycerol (R01799, EC 2.7.7.41). Catalysed by phosphatidate cytidylyltransferase: HUE87_00460.
(2) CDP-diacylglycerol <=> Phosphatidylserine. CDP-diacylglycerol + L-Serine <=> CMP + Phosphatidylserine (R01800, EC 2.7.8.8). Catalysed by CDP-diacylglycerol---serine O-phosphatidyltransferase: HUE87_10480.
(3) Phosphatidylserine <=> Phosphatidylethanolamine. Phosphatidylserine <=> Phosphatidylethanolamine + CO2 (R02055, EC 4.1.1.65). Catalysed by phosphatidylserine decarboxylase: HUE87_00140, HUE87_02560, HUE87_06170.

[Reaction sequence 35]
(1) UDP-N,N'-diacetylbacillosamine <=> 2,4-Diacetamido-2,4,6-trideoxy-D-mannopyranose. UDP-N,N'-diacetylbacillosamine + H2O <=> UDP + 2,4-Diacetamido-2,4,6-trideoxy-D-mannopyranose (R10187, EC 3.2.1.184). Catalysed by GDP/UDP-N,N'-diacetylbacillosamine 2-epimerase (hydrolysing): neuC (HUE87_09360).
(2) 2,4-Diacetamido-2,4,6-trideoxy-D-mannopyranose <=> N,N'-Diacetyllegionaminate. 2,4-Diacetamido-2,4,6-trideoxy-D-mannopyranose + Phosphoenolpyruvate + H2O <=> N,N'-Diacetyllegionaminate + Orthophosphate (R10304, EC 2.5.1.101). Catalysed by N,N'-diacetyllegionaminate synthase: neuB (HUE87_09365).
(3) N,N'-Diacetyllegionaminate <=> CMP-N,N'-diacetyllegionaminate. CTP + N,N'-Diacetyllegionaminate <=> CMP-N,N'-diacetyllegionaminate + Diphosphate (R10182, EC 2.7.7.82). Catalysed by CMP-N,N'-diacetyllegionaminic acid synthase: HUE87_09335.

[Reaction sequence 36]
(1) L-Serine <=> O-Acetyl-L-serine. L-Serine + Acetyl-CoA <=> O-Acetyl-L-serine + CoA (R00586, EC 2.3.1.30). Catalysed by serine O-acetyltransferase: cysE (HUE87_06860).
(2) O-Acetyl-L-serine + Hydrogen sulfide <=> L-Cysteine. O-Acetyl-L-serine + Hydrogen sulfide <=> L-Cysteine + Acetate (R00897, EC 2.5.1.47). Catalysed by cysteine synthase: cysK (HUE87_01965).

[Reaction sequence 37]
(1) Acetyl-CoA <=> Acetyl phosphate. Acetyl-CoA + Orthophosphate <=> CoA + Acetyl phosphate (R00230, EC 2.3.1.8). Catalysed by phosphate acetyltransferase: pta (HUE87_09570).
(2) Acetyl phosphate <=> Acetate. ATP + Acetate <=> ADP + Acetyl phosphate (R00315, EC 2.7.2.1). Catalysed by acetate kinase: HUE87_09565.

[Reaction sequence 38]
(1) L-Proline <=> (S)-1-Pyrroline-5-carboxylate. L-Proline + Quinone <=> (S)-1-Pyrroline-5-carboxylate + Hydroquinone (R01253, EC 1.5.5.2). Catalysed by RHH-type transcriptional regulator, proline utilization regulon repressor / proline dehydrogenase / delta 1-pyrroline-5-carboxylate dehydrogenase: HUE87_05255.
(2) (S)-1-Pyrroline-5-carboxylate <=> L-Glutamate 5-semialdehyde. L-Glutamate 5-semialdehyde <=> (S)-1-Pyrroline-5-carboxylate + H2O (R03314). Non-enzymatic.
(3) L-Glutamate 5-semialdehyde <=> L-Glutamate. L-Glutamate 5-semialdehyde + NADP+ + H2O <=> L-Glutamate + NADPH + H+ (R13148, EC 1.2.1.88). Catalysed by RHH-type transcriptional regulator, proline utilization regulon repressor / proline dehydrogenase / delta 1-pyrroline-5-carboxylate dehydrogenase: HUE87_05255.

[Reaction sequence 39]
(1) UDP-glucose <=> UDP-glucuronate. UDP-glucose + H2O + 2 NAD+ <=> UDP-glucuronate + 2 NADH + 2 H+ (R00286, EC 1.1.1.22). Catalysed by UDPglucose 6-dehydrogenase: HUE87_03020.
(2) UDP-glucuronate <=> UDP-D-galacturonate (R01385, EC 5.1.3.6). Catalysed by UDP-glucuronate 4-epimerase: HUE87_03060.

[Reaction sequence 40 (genes listed for only part of it)]
(1) 5-Phospho-alpha-D-ribose 1-diphosphate + L-Glutamine <=> 5-Phosphoribosylamine. 5-Phosphoribosylamine + Diphosphate + L-Glutamate <=> L-Glutamine + 5-Phospho-alpha-D-ribose 1-diphosphate + H2O (R01072, EC 2.4.2.14). Catalysed by amidophosphoribosyltransferase: HUE87_11085.
(2) 5-Phosphoribosylamine <=> 5'-Phosphoribosylglycinamide. ATP + 5-Phosphoribosylamine + Glycine <=> ADP + Orthophosphate + 5'-Phosphoribosylglycinamide (R04144, EC 6.3.4.13). Catalysed by phosphoribosylamine---glycine ligase: purD (HUE87_01925).
(3) 5'-Phosphoribosylglycinamide <=> 5'-Phosphoribosyl-N-formylglycinamide. 10-Formyltetrahydrofolate + 5'-Phosphoribosylglycinamide <=> Tetrahydrofolate + 5'-Phosphoribosyl-N-formylglycinamide (R04325, EC 2.1.2.2). Catalysed by phosphoribosylglycinamide formyltransferase 1: purN (HUE87_11875). Alternatively: Formate + ATP + 5'-Phosphoribosylglycinamide <=> ADP + Orthophosphate + 5'-Phosphoribosyl-N-formylglycinamide (R06974, EC 6.3.1.21). Catalysed by phosphoribosylglycinamide formyltransferase 2: purT (HUE87_00195).
(4) 5'-Phosphoribosyl-N-formylglycinamide <=> 2-(Formamido)-N1-(5'-phosphoribosyl)acetamidine. ATP + 5'-Phosphoribosyl-N-formylglycinamide + L-Glutamine + H2O <=> ADP + Orthophosphate + 2-(Formamido)-N1-(5'-phosphoribosyl)acetamidine + L-Glutamate (R04463, EC 6.3.5.3). Catalysed by phosphoribosylformylglycinamidine synthase subunit PurS: purS (HUE87_02290); phosphoribosylformylglycinamidine synthase subunit PurQ / glutaminase: purQ (HUE87_02285); phosphoribosylformylglycinamidine synthase subunit PurL: purL (HUE87_09890).
(5) 2-(Formamido)-N1-(5'-phosphoribosyl)acetamidine <=> Aminoimidazole ribotide. ATP + 2-(Formamido)-N1-(5'-phosphoribosyl)acetamidine <=> ADP + Orthophosphate + Aminoimidazole ribotide (R04208, EC 6.3.3.1). Catalysed by phosphoribosylformylglycinamidine cyclo-ligase: HUE87_12270.
(6) Aminoimidazole ribotide <=> 5-Carboxyamino-1-(5-phospho-D-ribosyl)imidazole. Reaction R07404. No gene is listed for this step.
(7) 5-Carboxyamino-1-(5-phospho-D-ribosyl)imidazole <=> 1-(5-Phospho-D-ribosyl)-5-amino-4-imidazolecarboxylate (R07405, EC 5.4.99.18). Catalysed by 5-(carboxyamino)imidazole ribonucleotide mutase: purE (HUE87_00750), purE (HUE87_11045).
(8) 1-(5-Phospho-D-ribosyl)-5-amino-4-imidazolecarboxylate <=> 1-(5'-Phosphoribosyl)-5-amino-4-(N-succinocarboxamide)-imidazole. ATP + 1-(5-Phospho-D-ribosyl)-5-amino-4-imidazolecarboxylate + L-Aspartate <=> ADP + Orthophosphate + 1-(5'-Phosphoribosyl)-5-amino-4-(N-succinocarboxamide)-imidazole (R04591, EC 6.3.2.6). Catalysed by phosphoribosylaminoimidazole-succinocarboxamide synthase: HUE87_02295.
(9) 1-(5'-Phosphoribosyl)-5-amino-4-(N-succinocarboxamide)-imidazole <=> 1-(5'-Phosphoribosyl)-5-amino-4-imidazolecarboxamide. 1-(5'-Phosphoribosyl)-5-amino-4-(N-succinocarboxamide)-imidazole <=> Fumarate + 1-(5'-Phosphoribosyl)-5-amino-4-imidazolecarboxamide (R04559, EC 4.3.2.2). Catalysed by adenylosuccinate lyase: HUE87_12515.
(10) 1-(5'-Phosphoribosyl)-5-amino-4-imidazolecarboxamide <=> 1-(5'-Phosphoribosyl)-5-formamido-4-imidazolecarboxamide. 10-Formyltetrahydrofolate + 1-(5'-Phosphoribosyl)-5-amino-4-imidazolecarboxamide <=> Tetrahydrofolate + 1-(5'-Phosphoribosyl)-5-formamido-4-imidazolecarboxamide (R04560, EC 2.1.2.3). Catalysed by phosphoribosylaminoimidazolecarboxamide formyltransferase / IMP cyclohydrolase: purH (HUE87_02830).
(11) 1-(5'-Phosphoribosyl)-5-formamido-4-imidazolecarboxamide <=> IMP. IMP + H2O <=> 1-(5'-Phosphoribosyl)-5-formamido-4-imidazolecarboxamide (R01127, EC 3.5.4.10). Catalysed by phosphoribosylaminoimidazolecarboxamide formyltransferase / IMP cyclohydrolase: purH.

[Reaction sequence 41 (genes listed for only part of it)]
(1) GTP <=> Formamidopyrimidine nucleoside triphosphate. Reaction R00428 (folE, HUE87_02020), as in step 1 of reaction sequence 10.
(2) Formamidopyrimidine nucleoside triphosphate <=> 2,5-Diaminopyrimidine nucleoside triphosphate. Reaction R05046 (folE, HUE87_02020), as in step 2 of reaction sequence 10.
(3) 2,5-Diaminopyrimidine nucleoside triphosphate <=> 2,5-Diamino-6-(5'-triphosphoryl-3',4'-trihydroxy-2'-oxopentyl)-amino-4-oxopyrimidine. Reaction R05048 (folE, HUE87_02020), as in step 3 of reaction sequence 10.
(4) 2,5-Diamino-6-(5'-triphosphoryl-3',4'-trihydroxy-2'-oxopentyl)-amino-4-oxopyrimidine <=> 7,8-Dihydroneopterin 3'-triphosphate. Reaction R04639 (folE, HUE87_02020), as in step 4 of reaction sequence 10.
(5) 7,8-Dihydroneopterin 3'-triphosphate <=> Dihydroneopterin phosphate. Reaction R04638. No gene is listed for this step.
(6) Dihydroneopterin phosphate <=> 7,8-Dihydroneopterin. Reaction R04621. No gene is listed for this step.

This pathway is Metabolic pathways - Candidatus Sulfurimonas marisnigri.
KEGG pathway smas01100
